One subsystem of Model Exported from COBRA Toolbox (emilpaulitz/PCM), a genome-scale metabolic model of an organism or community that the file does not name: 6 reactions and 2 genes.

reaction | equation | compartment | EC | gene rule | PMID
L-aspartate:oxygen oxidoreductase | O2, oxygen + Aspartate => Hydrogen peroxide + iminoaspartate | chloroplast | 1.4.3.16 | ATTaz_0_5G22620 | -
Quinolinate synthase | glycerone phosphate + iminoaspartate => 2 H2O, water + Orthophosphate + H+, proton + quinolinate | chloroplast | 2.5.1.72 | ATTaz_0_5G49070 | -
deamido-NAD+:L-glutamine amido-ligase (AMP-forming) | H2O, water + Adenosine 5-triphosphate + Glutamine + Deamino-NAD+ => NAD+ + Diphosphate, Pyrophosphate + Adenosine 5-monophosphate + Glutamate + H+, proton | chloroplast | 6.3.5.1 | - | -
quinolinic acid phosphoribosyltransferase | 2 H+, proton + 5-Phosphoribosyl 1-pyrophosphate + quinolinate => CO2, carbon dioxide + Diphosphate, Pyrophosphate + Nicotinic acid ribonucleotide | chloroplast | 2.4.2.19 | - | -
ATP:nicotinamide-nucleotide adenylyltransferase | Adenosine 5-triphosphate + H+, proton + Nicotinic acid ribonucleotide => Diphosphate, Pyrophosphate + Deamino-NAD+ | chloroplast | 2.7.7.1, 2.7.7.18 | - | -
deamido-NAD+:ammonia ligase (AMP-forming) | Adenosine 5-triphosphate + Ammonia + Deamino-NAD+ => NAD+ + Diphosphate, Pyrophosphate + Adenosine 5-monophosphate + H+, proton | chloroplast | 6.3.1.5, 6.3.5.1 | - | -

Subsystem: MetaCyc:NAD de novo biosynthesis I